OGlycModel (HelgeMonsson/MasterThesis): Valine, leucine, and isoleucine metabolism
Organism: Escherichia coli str. K-12 substr. MG1655
16 reactions and 16 genes.
The model file names no subsystems; reactions are grouped by the subsystem or pathway that their identifiers have in BiGG, VMH, KEGG or MetaCyc, so a group may be only a fragment of its pathway.

1. Dihydroxy-acid dehydratase (2,3-dihydroxy-3-methylbutanoate), EC 4.2.1.9
   (R)-2,3-Dihydroxy-3-methylbutanoate -> 3-Methyl-2-oxobutanoate + H2O  (cytosol)
   Genes: ilvD

2. 2-isopropylmalate synthase, EC 2.3.3.13
   3-Methyl-2-oxobutanoate + Acetyl-CoA + H2O -> 3-Carboxy-3-hydroxy-4-methylpentanoate + CoA + H+  (cytosol)
   Genes: leuA

3. 2-isopropylmalate hydratase, EC 4.2.1.33
   2-Isopropylmaleate + H2O <-> 3-Carboxy-3-hydroxy-4-methylpentanoate  (cytosol)
   Genes: leuD and leuC

4. Valine transaminase, EC 2.6.1.42, 2.6.1.6
   2-Oxoglutarate + L-Valine <-> 3-Methyl-2-oxobutanoate + L-Glutamate  (cytosol)
   Genes: ilvE

5. Valine-pyruvate aminotransferase, EC 2.6.1.66
   3-Methyl-2-oxobutanoate + L-Alanine <-> Pyruvate + L-Valine  (cytosol)
   Genes: avtA

6. 2-aceto-2-hydroxybutanoate synthase, EC 2.2.1.6
   2-Oxobutanoate + H+ + Pyruvate -> (S)-2-Aceto-2-hydroxybutanoate + CO2  (cytosol)
   Genes: (ilvN and ilvB) or (ilvI and ilvH)

7. Ketol-acid reductoisomerase (2-Acetolactate), EC 1.1.1.86
   (S)-2-Aceto-2-hydroxybutanoate + H+ + NADPH <-> (R)-2,3-Dihydroxy-3-methylpentanoate + NADP+  (cytosol)
   Genes: ilvC

8. Dihydroxy-acid dehydratase (2,3-dihydroxy-3-methylpentanoate), EC 4.2.1.9
   (R)-2,3-Dihydroxy-3-methylpentanoate -> (S)-3-Methyl-2-oxopentanoate + H2O  (cytosol)
   Genes: ilvD

9. Isoleucine transaminase, EC 2.6.1.42
   2-Oxoglutarate + L-Isoleucine <-> (S)-3-Methyl-2-oxopentanoate + L-Glutamate  (cytosol)
   Genes: ilvE

10. Leucine transaminase (irreversible), EC 2.6.1.42, 2.6.1.6, 2.6.1.67
   4-Methyl-2-oxopentanoate + L-Glutamate -> 2-Oxoglutarate + L-Leucine  (cytosol)
   Genes: ilvE or tyrB

11. Acetolactate synthase, EC 2.2.1.6
   H+ + 2 Pyruvate -> (S)-2-Acetolactate + CO2  (cytosol)
   Genes: (ilvI and ilvH) or (ilvN and ilvB)

12. Ketol-acid reductoisomerase (2,3-dihydroxy-3-methylbutanoate), EC 1.1.1.383, 1.1.1.86
   (R)-2,3-Dihydroxy-3-methylbutanoate + NADP+ <-> (S)-2-Acetolactate + H+ + NADPH  (cytosol)
   Genes: ilvC

13. 3-isopropylmalate dehydrogenase, EC 1.1.1.85
   3-Carboxy-2-hydroxy-4-methylpentanoate + NAD+ -> 3-Carboxy-4-methyl-2-oxopentanoate + H+ + NADH  (cytosol)
   Genes: leuB or dmlA

14. 2-Oxo-4-methyl-3-carboxypentanoate decarboxylation, EC 1.1.1.85
   3-Carboxy-4-methyl-2-oxopentanoate + H+ -> 4-Methyl-2-oxopentanoate + CO2  (cytosol)
   Genes: none (spontaneous)

15. 3-isopropylmalate dehydratase, EC 4.2.1.33
   3-Carboxy-2-hydroxy-4-methylpentanoate <-> 2-Isopropylmaleate + H2O  (cytosol)
   Genes: leuD and leuC

16. L-threonine deaminase, EC 4.3.1.19
   L-Threonine -> 2-Oxobutanoate + Ammonium  (cytosol)
   Genes: ilvA or tdcB

Genes: ilvN, ilvB, ilvI, ilvH, ilvD, ilvE, leuB, dmlA, leuD, leuC, leuA, ilvC, tyrB, ilvA, tdcB, avtA